One subsystem of Path2Models BMID000000140719, a genome-scale metabolic model of Halothermothrix orenii (strain H 168 / OCM 544 / DSM 9562): 9 reactions and 17 genes.
The model assigns no subsystems; reactions are grouped by the KEGG pathway of their KEGG reaction, so a group may be only a fragment of its pathway. Arrows are two-way because the pipeline did not curate directions.

1. 5,10-Methylenetetrahydrofolate:glycine hydroxymethyltransferase, EC 2.1.2.1
   (6R)-5,10-methylenetetrahydrofolate + H2O + glycine <=> L-serine + (6S)-5,6,7,8-tetrahydrofolate  (intracellular)
   Genes: Hore_16130 or Hore_23440 or MetaCyc_GHB1_1677_MONOMER

2. RXN-5341.c, EC 3.2.1.21
   H2O + linamarin <=> beta-D-glucose + 2-hydroxy-2-methylpropanenitrile  (intracellular)
   Genes: Hore_04180 or Hore_04820 or Hore_15280 or Hore_19810 or MetaCyc_GHB1_508_MONOMER or MetaCyc_GHB1_1586_MONOMER or MetaCyc_GHB1_2047_MONOMER

3. RXN-9674.c, EC 3.2.1.21
   beta-D-glucose + (2R)-2-hydroxy-2-methylbutanenitrile <=> lotaustralin + H2O  (intracellular)
   Genes: Hore_04180 or Hore_04820 or Hore_15280 or Hore_19810 or MetaCyc_GHB1_508_MONOMER or MetaCyc_GHB1_1586_MONOMER or MetaCyc_GHB1_2047_MONOMER

4. RXN-9588.c, EC 3.2.1.-, 3.2.1.21
   H2O + dhurrin <=> beta-D-glucose + (S)-4-hydroxymandelonitrile  (intracellular)
   Genes: Hore_04180 or Hore_04820 or Hore_15280 or Hore_19810

5. amygdalin beta-glucosidase, EC 3.2.1.117, 3.2.1.21
   H2O + (R)-amygdalin <=> (R)-prunasin + D-glucopyranose  (intracellular)
   Genes: Hore_04180 or Hore_04820 or Hore_15280 or Hore_19810

6. (R)-Prunasin beta-D-glucohydrolase, EC 3.2.1.118, 3.2.1.21
   H2O + (R)-prunasin <=> mandelonitrile + D-glucopyranose  (intracellular)
   Genes: Hore_04180 or Hore_04820 or Hore_15280 or Hore_19810

7. D-Mannitol:NAD+ 2-oxidoreductase, EC 4.2.1.66
   H2O + hydrogen cyanide <=> formamide  (intracellular)
   Genes: MetaCyc_GHB1_781_MONOMER or MetaCyc_GHB1_782_MONOMER or MetaCyc_GHB1_1453_MONOMER or MetaCyc_GHB1_2372_MONOMER

8. L-aspartate:ammonia ligase (AMP-forming), EC 6.3.1.1, 6.3.5.4
   H(+) + diphosphate(3-) + AMP + L-asparagine zwitterion <=> NH4(+) + ATP + L-aspartate(1-)  (intracellular)
   Genes: Hore_22410 or MetaCyc_GHB1_2317_MONOMER

9. L-Asparagine amidohydrolase, EC 3.5.1.1, 3.5.1.38, 3.5.5.4
   NH4(+) + L-aspartate(1-) <=> L-asparagine zwitterion + H2O  (intracellular)
   Genes: Hore_22410 or MetaCyc_GHB1_197_MONOMER

Genes: Hore_16130, Hore_23440, MetaCyc_GHB1_1677_MONOMER, Hore_04180, Hore_04820, Hore_15280, Hore_19810, MetaCyc_GHB1_508_MONOMER, MetaCyc_GHB1_1586_MONOMER, MetaCyc_GHB1_2047_MONOMER, Hore_22410, MetaCyc_GHB1_2317_MONOMER, MetaCyc_GHB1_197_MONOMER, MetaCyc_GHB1_781_MONOMER, MetaCyc_GHB1_782_MONOMER, MetaCyc_GHB1_1453_MONOMER, MetaCyc_GHB1_2372_MONOMER

Subsystem: Cyanoamino acid metabolism